One subsystem of AGORA2 Enterococcus faecalis T21, a genome-scale metabolic model of Enterococcus faecalis T21, version 2.01: 12 reactions and 15 genes.

- N-acetyl-D-glucosamine + ATP => N-acetyl-D-glucosamine 6-phosphate(2-) + ADP + proton in the cytosol. N-Acetylglucosamine Kinase (EC 2.7.1.59), no gene assigned. Rhea 17420; KEGG R01201; MetaNetX MNXR95249.
- N-acetyl-D-glucosamine 6-phosphate(2-) + Water => Acetate + D-Glucosamine 6-phosphate in the cytosol. N-Acetylglucosamine-6-Phosphate Deacetylase (EC 3.5.1.25), encoded by UMW_RS16590 or UMW_RS09705. Rhea 22939; KEGG R02059; MetaNetX MNXR95528.
- D-Glucosamine 6-phosphate + Water => D-Fructose 6-phosphate + Ammonium in the cytosol. Glucosamine-6-Phosphate Deaminase (EC 3.5.99.6), encoded by UMW_RS05400 or UMW_RS05475. Rhea 12175; KEGG R00765; MetaNetX MNXR99905.
- D-Fructose 6-phosphate + L-glutamine => D-Glucosamine 6-phosphate + L-glutamate in the cytosol. Glutamine-Fructose-6-Phosphate Transaminase (EC 2.6.1.16), encoded by 1158669.3.1904.peg. MetaNetX MNXR100107.
- N-acetyl-D-mannosamine 6-phosphate(2-) <=> N-acetyl-D-glucosamine 6-phosphate(2-) in the cytosol. N-acetylmannosamine 6-phosphate epimerase (EC 5.1.3.9), encoded by UMW_RS05905. MetaNetX MNXR81674.
- N-Acetyl-D-glucosamine 1-phosphate + proton + UTP => Diphosphate + UDP-N-acetyl-alpha-D-glucosamine(2-) in the cytosol. UDP-N-Acetylglucosamine Diphosphorylase (EC 2.7.7.23), encoded by 1158669.3.107_5_4.peg. MetaNetX MNXR105033.
- UDP-N-acetyl-alpha-D-glucosamine(2-) <=> UDP-N-acetyl-D-mannosamine in the cytosol. UDP-N-acetylglucosamine 2-epimerase (EC 5.1.3.14), encoded by UMW_RS16080. MetaNetX MNXR55976.
- UDP-N-acetyl-D-mannosamine + Undecaprenyl diphospho N-acetyl-glucosamine <=> N-Acetyl-beta-D-mannosaminyl-1,4-N-acetyl-D- glucosaminyldiphosphoundecaprenol + proton + UDP in the cytosol. beta-1,4-N-acetylmannosaminyltransferase (EC 2.4.1.187), no gene assigned. MetaNetX MNXR71097.
- Water + UDP-N-acetyl-alpha-D-glucosamine(2-) <=> N-acetyl-D-mannosamine + proton + UDP in the cytosol. UDP-N-acetyl-D-glucosamine 2-epimerase (Hydrolysis) (EC 3.2.1.183, 5.1.3.14, 5.1.3.7), encoded by UMW_RS16080. KEGG R00414; MetaNetX MNXR105025.
- UDP-N-acetyl-alpha-D-glucosamine(2-) <=> UDP-N-acetyl-D-galactosamine(2-) in the cytosol. UDP-N-Acetylglucosamine 4-Epimerase (EC 5.1.3.7), encoded by UMW_RS08535 or UMW_RS06385 or UMW_RS13125 or UMW_RS15390. MetaNetX MNXR55978.
- Phosphoenolpyruvate + UDP-N-acetyl-alpha-D-glucosamine(2-) <=> hydrogenphosphate + UDP-N-acetyl-3-O-(1-carboxyvinyl)-D-glucosamine in the cytosol. UDP-N-acetylglucosamine 1-carboxyvinyltransferase (EC 2.5.1.7), encoded by UMW_RS09010 or UMW_RS14560. MetaNetX MNXR55980.
- UDP-D-galactose(2-) => UDP-D-galacto-1,4-furanose in the cytosol. UDPgalactopyranose mutase (EC 5.4.99.9), encoded by UMW_RS14185. MetaNetX MNXR55999.

Subsystem: Aminosugar metabolism